Terpenoid backbone biosynthesis in Bifidobacterium longum DJO10A
Subsystem of Bifidobacterium longum DJO10A (maitevs/proyecto_redes), a genome-scale metabolic model of Bifidobacterium longum DJO10A. It holds 6 reactions and 3 genes.
The model file names no subsystems; reactions are grouped by the subsystem or pathway that their identifiers have in BiGG, VMH, KEGG or MetaCyc, so a group may be only a fragment of its pathway.

1. 4-hydroxy-3-methylbut-2-enyl diphosphate reductase (NADP), reversible
   2 H+ + NADPH + 1-hydroxy-2-methyl-2-(E)-butenyl 4-diphosphate <=> H2O + NADP+ + Dimethylallyl diphosphate  (cytosol)
   Genes: 6666666.58915.peg.253

2. 1-deoxy-D-xylulose reductoisomerase, reversible
   1-deoxy-D-xylulose 5-phosphate + H+ + NADPH <=> 2-C-methyl-D-erythritol 4-phosphate + NADP+  (cytosol)
   Genes: 6666666.58915.peg.136

3. Isopentenyl-diphosphateNAD(P)+ oxidoreductase
   H+ + 1-hydroxy-2-methyl-2-(E)-butenyl 4-diphosphate + NADPH => H2O + Isopentenyl diphosphate + NADP+  (cytosol)
   Genes: 6666666.58915.peg.253

4. Geranylgeranyltranstransferase, EC 2.5.1.81
   2-trans,6-trans,10-trans-geranylgeranyl diphosphate(3-) + Isopentenyl diphosphate => All-trans-Pentaprenyl diphosphate + Diphosphate  (cytosol)
   Genes: 6666666.58915.peg.323

5. Trans-pentaprenyltranstransferase, EC 2.5.1.-
   Isopentenyl diphosphate + All-trans-Pentaprenyl diphosphate => Diphosphate + All-trans-Hexaprenyl diphosphate + H+  (cytosol)
   Genes: 6666666.58915.peg.323

6. All-trans-Heptaprenyltransferase
   All-trans-Heptaprenyl diphosphate + Isopentenyl diphosphate => All-trans-Octaprenyl diphosphate + Diphosphate  (cytosol)
   Genes: 6666666.58915.peg.323

Genes: 6666666.58915.peg.253, 6666666.58915.peg.136, 6666666.58915.peg.323